D-phenylglycine degradation in Isoalcanivorax pacificus
Subsystem of Alcanivorax-pacificus (paromita98/RECONSTRUCTION-OF-GENOME-SCALE-METABOLIC-MODEL), a genome-scale metabolic model of Isoalcanivorax pacificus. It holds 6 reactions and 7 genes.

reaction | equation | compartment | EC | gene rule | PMID
4-hydroxybenzaldehyde:NAD+ oxidoreductase | H2O + NAD + p-Hydroxybenzaldehyde <=> 2 H+ + NADH + 4-Hydroxybenzoate | cytosol | 1.2.1.28 | NZ_CP004387_1_1313383_1312004 or NZ_CP004387_1_1556265_1557752 or NZ_CP004387_1_1605592_1607118 or NZ_CP004387_1_2756613_2758019 or NZ_CP004387_1_773321_771885 | -
Benzaldehyde:NAD+ oxidoreductase | H2O + NAD + Benzaldehyde <=> 2 H+ + NADH + Benzoate | cytosol | 1.2.1.29 | NZ_CP004387_1_1313383_1312004 or NZ_CP004387_1_1556280_1557737 or NZ_CP004387_1_2756613_2758019 or NZ_CP004387_1_773321_771885 | -
p-Methylbenzaldehyde:NADP+ oxidoreductase | H2O + NADP + p-Tolualdehyde <=> 2 H+ + NADPH + Toluate | cytosol | 1.2.1.28 | NZ_CP004387_1_122230_120926 or NZ_CP004387_1_1313383_1312004 or NZ_CP004387_1_1556265_1557752 or NZ_CP004387_1_1605592_1607118 or NZ_CP004387_1_2756613_2758019 | -
rxn03934 | H2O + NADP + o-Tolualdehyde <=> 2 H+ + NADPH + o-Toluate | cytosol | 1.2.1.28 | NZ_CP004387_1_122230_120926 or NZ_CP004387_1_1313383_1312004 or NZ_CP004387_1_1556265_1557752 or NZ_CP004387_1_1605592_1607118 or NZ_CP004387_1_2756613_2758019 | -
rxn03935 | H2O + NADP + m-Tolualdehyde <=> 2 H+ + NADPH + m-toluate | cytosol | 1.2.1.28 | NZ_CP004387_1_122230_120926 or NZ_CP004387_1_1313383_1312004 or NZ_CP004387_1_1556265_1557752 or NZ_CP004387_1_1605592_1607118 or NZ_CP004387_1_2756613_2758019 | -
3-hydroxybenzaldehyde:NAD+ oxidoreductase | H2O + NAD + 3-Hydroxybenzaldehyde <=> 2 H+ + NADH + 3-Hydroxybenzoate | cytosol | 1.2.1.28 | NZ_CP004387_1_1313383_1312004 or NZ_CP004387_1_1556265_1557752 or NZ_CP004387_1_1605592_1607118 or NZ_CP004387_1_2756613_2758019 or NZ_CP004387_1_773321_771885 | -